Cardiolipin Biosynthesis CL(18:4(6Z,9Z,12Z,15Z)/14:0/20:2(11Z,14Z)/20:4(5Z,8Z,11Z,14Z)) (SMP0659491)

Organism: Rattus norvegicus
Category: Metabolite Pathway / Metabolic

Description:
Cardiolipin (CL) is an important component of the inner mitochondrial membrane where it constitutes about 20% of the total lipid composition. It is essential for the optimal function of numerous enzymes that are involved in mitochondrial energy metabolism (Wikipedia). Cardiolipin biosynthesis occurs mainly in the mitochondria, but there also exists an alternative synthesis route for CDP-diacylglycerol that takes place in the endoplasmic reticulum. This second route may supplement this pathway. All membrane-localized enzymes are coloured dark green in the image. First, dihydroxyacetone phosphate (or glycerone phosphate) from glycolysis is used by the cytosolic enzyme glycerol-3-phosphate dehydrogenase [NAD(+)] to synthesize sn-glycerol 3-phosphate. Second, the mitochondrial outer membrane enzyme glycerol-3-phosphate acyltransferase esterifies an acyl-group to the sn-1 position of sn-glycerol 3-phosphate to form 1-acyl-sn-glycerol 3-phosphate (lysophosphatidic acid or LPA). Third, the enzyme 1-acyl-sn-glycerol-3-phosphate acyltransferase converts LPA into phosphatidic acid (PA or 1,2-diacyl-sn-glycerol 3-phosphate) by esterifying an acyl-group to the sn-2 position of the glycerol backbone. PA is then transferred to the inner mitochondrial membrane to continue cardiolipin synthesis. Fourth, magnesium-dependent phosphatidate cytidylyltransferase catalyzes the conversion of PA into CDP-diacylglycerol. Fifth, CDP-diacylglycerol--glycerol-3-phosphate 3-phosphatidyltransferase synthesizes phosphatidylglycerophosphate (PGP). Sixth, phosphatidylglycerophosphatase and protein-tyrosine phosphatase dephosphorylates PGP to form phosphatidylglycerol (PG). Last, cardiolipin synthase catalyzes the synthesis of cardiolipin by transferring a phosphatidyl group from a second CDP-diacylglycerol to PG. It requires a divalent metal cation cofactor.

References:
PMID 15057822, PMID 22673903, PMID 15489334, PMID 15632090